Tryptophan metabolism in Anaeromassilibacillus sp. An172 (metagenomic species pangenome msp_1335)
Subsystem of Gut microbiome atlas model msp_1335, a genome-scale metabolic model of Anaeromassilibacillus sp. An172 (metagenomic species pangenome msp_1335). It holds 8 reactions.
The model file names no subsystems; reactions are grouped by the subsystem or pathway that their identifiers have in BiGG, VMH, KEGG or MetaCyc, so a group may be only a fragment of its pathway.

1. L-Tryptophan:oxygen 2-oxidoreductase(decarboxylating) (rxn00479), EC 1.13.12.3
   O2 + L-Tryptophan → H2O + CO2 + Indole-3-acetamide  (cytosol)

2. Indole-3-acetamide amidohydrolase (rxn02222), EC 3.5.1.4
   H2O + Indole-3-acetamide → NH3 + Indoleacetate  (cytosol)

3. N-Formylanthranilate amidohydrolase (rxn00729), EC 3.5.1.9
   H2O + Formylanthranilate ⇌ Formate + H+ + Anthranilate  (cytosol)

4. N-Formyl-L-kynurenine amidohydrolase (rxn01437), EC 3.5.1.9
   H2O + N-Formylkynurenine ⇌ Formate + H+ + L-Kynurenine  (cytosol)

5. Aryl-formylamine amidohydrolase (rxn03362), EC 3.5.1.9
   H2O + 5-Hydroxy-N-formylkynurenine ⇌ Formate + H+ + 5-Hydroxykynurenine  (cytosol)

6. Indole-3-acetaldehyde:NAD+ oxidoreductase (rxn01937), EC 1.2.1.3
   H2O + NAD + Indoleacetaldehyde → NADH + 2 H+ + Indoleacetate  (cytosol)

7. 5-Hydroxyindoleacetaldehyde:NAD+ oxidoreductase (rxn03354), EC 1.2.1.3
   H2O + NAD + 5-Hydroxyindoleacetaldehyde → NADH + 2 H+ + 5-Hydroxyindoleacetate  (cytosol)

8. Hydorogen-peroxide:hydrogen-peroxide oxidoreductase (rxn11962), EC 1.11.1.6
   4 O2 + 2 3-Hydroxyanthranilate → 2 H2O2 + 2 O2- + Cinnavalininate  (cytosol)